Sulfur metabolism in Homo sapiens
Subsystem of blankName (saracardoso/Metabolic_Models), a genome-scale metabolic model of Homo sapiens. It holds 8 reactions and 7 genes.

1. MAR03861, EC 2.6.1.1
   3-sulfinoalanine + AKG + H+ -> 3-sulfinylpyruvic acid + glutamate  (cytosol)
   Genes: GOT1

2. MAR03851
   3-sulfinylpyruvic acid + H2O -> H+ + pyruvate + sulfite  (cytosol)

3. MAR03866
   3-sulfinylpyruvic acid + H2O -> H+ + pyruvate + sulfite  (mitochondria)

4. MAR03915, EC 2.1.1.8
   SAM + THF -> 5-methyl-THF + SAH  (cytosol)
   Genes: HNMT

5. MAR04084, EC 3.1.3.7
   H2O + PAP -> AMP + Pi  (cytosol)
   Genes: BPNT2 or BPNT1
   Evidence: PMID 10224133

6. MAR04187, EC 3.1.3.7
   H2O + PAPS -> adenylyl sulfate + Pi  (cytosol)
   Genes: BPNT2 or BPNT1
   Evidence: PMID 10224133

7. MAR04701, EC 1.5.8.4
   dimethylglycine + H+ + SAH -> SAM + sarcosine  (cytosol)
   Genes: SARDH or DMGDH

8. MAR04840, EC 1.1.1.50
   H2O + H2S2O3 -> 2 H+ + H2S + sulfate  (cytosol)
   Genes: AKR1C4